Lactobacillus johnsonii DPC 6026 (Tjmoutinho/Lactobacillus): Thiamine metabolism
Organism: Lactobacillus johnsonii DPC 6026
6 reactions and 6 genes.
The model file names no subsystems; reactions are grouped by the subsystem or pathway that their identifiers have in BiGG, VMH, KEGG or MetaCyc, so a group may be only a fragment of its pathway.

1. ATP:thiamine diphosphotransferase, EC 2.7.6.2
   ATP + Thiamin ⇌ AMP + TPP + H+  (cytosol)
   Genes: 909954_._3_._peg_._724

2. ATP:thiamin-phosphate phosphotransferase, EC 2.7.4.16
   ATP + H+ + Thiamine phosphate ⇌ ADP + TPP  (cytosol)
   Genes: 909954_._3_._peg_._1002

3. Thiamin hydrolase, EC 3.5.99.2
   H2O + Thiamin → H+ + Toxopyrimidine + 4-Methyl-5--2-hydroxyethyl-thiazole  (cytosol)
   Genes: 909954_._3_._peg_._1835

4. ATP:4-amino-5-hydroxymethyl-2-methylpyrimidine 5-phosphotransferase, EC 2.7.1.49
   ATP + Toxopyrimidine ⇌ ADP + H+ + 4-Amino-5-phosphomethyl-2-methylpyrimidine  (cytosol)
   Genes: 909954_._3_._peg_._1771

5. ATP:4-amino-2-methyl-5-phosphomethylpyrimidine phosphotransferase, EC 2.7.4.7
   ATP + H+ + 4-Amino-5-phosphomethyl-2-methylpyrimidine ⇌ ADP + 4-Amino-2-methyl-5-diphosphomethylpyrimidine  (cytosol)
   Genes: 909954_._3_._peg_._1771

6. 1-Deoxy-D-xylulose-5-phosphate pyruvate-lyase (carboxylating), EC 2.2.1.7
   Pyruvate + H+ + Glyceraldehyde3-phosphate → CO2 + 1-deoxy-D-xylulose5-phosphate  (cytosol)
   Genes: 909954_._3_._peg_._409 or 909954_._3_._peg_._410

Genes: 909954_._3_._peg_._1771, 909954_._3_._peg_._724, 909954_._3_._peg_._1835, 909954_._3_._peg_._409, 909954_._3_._peg_._410, 909954_._3_._peg_._1002